GFM_TBepimetabat3207_SEED_model (celawson87/reverseEcology), a genome-scale metabolic model of an organism or community that the file does not name: subsystems with one or two reactions
The model file names no subsystems; reactions are grouped by the subsystem or pathway that their identifiers have in BiGG, VMH, KEGG or MetaCyc, so a group may be only a fragment of its pathway.

Phenylalanine metabolism
- H+ + L-Phenylalanine -> Phenethylamine + CO2 in the cytosol_0. L-Phenylalanine carboxy-lyase (EC 4.1.1.53), encoded by kb|g.236056.CDS.844.
- L-Phenylalanine + 2-Oxoglutarate <-> Phenylpyruvate + L-Glutamate in the cytosol_0. L-Phenylalanine:2-oxoglutarate aminotransferase (EC 2.6.1.58), encoded by kb|g.236056.CDS.274 and unknown gene.

Streptomycin biosynthesis
- Inositol 3-phosphate + H2O -> L-Inositol + H+ + Phosphate in the cytosol_0. 1D-myo-Inositol 3-phosphate phosphahydrolase (EC 3.1.3.25), encoded by kb|g.236056.CDS.315.

Thiamine metabolism
- Glyceraldehyde3-phosphate + H+ + Pyruvate -> 1-deoxy-D-xylulose5-phosphate + CO2 in the cytosol_0. 1-Deoxy-D-xylulose-5-phosphate pyruvate-lyase (carboxylating) (EC 2.2.1.7), encoded by kb|g.236056.CDS.99.

pentose phosphate pathway (oxidative branch) I
- NADP + D-glucose-6-phosphate <-> H+ + 6-phospho-D-glucono-1-5-lactone + NADPH in the cytosol_0. D-Glucose-6-phosphate:NADP+ 1-oxoreductase (EC 1.1.1.49), encoded by kb|g.236056.CDS.252.

Methane metabolism
- ATP + D-fructose-6-phosphate <-> ADP + D-fructose-1,6-bisphosphate in the cytosol_0. ATP:D-fructose-6-phosphate 1-phosphotransferase (EC 2.7.1.11), encoded by kb|g.236056.CDS.304.
- D-fructose-1,6-bisphosphate <-> Glyceraldehyde3-phosphate + Glycerone-phosphate in the cytosol_0. D-Fructose-1,6-bisphosphate D-glyceraldehyde-3-phosphate-lyase (EC 4.1.2.13), encoded by kb|g.236056.CDS.1043.

superpathway of chorismate metabolism
- H2O + GTP -> H+ + 7,8-Dihydroneopterin 3'-triphosphate + Formate in the cytosol_0. GTP 7,8-8,9-dihydrolase (EC 3.5.4.16), encoded by kb|g.236056.CDS.624.

D-Alanine metabolism
- L-Alanine <-> D-Alanine in the cytosol_0. L-Alanine racemase (EC 5.1.1.1), encoded by kb|g.236056.CDS.343.

Inositol phosphate metabolism
- H2O + Inositol 4-phosphate -> L-Inositol + H+ + Phosphate in the cytosol_0. myo-Inositol 4-phosphate phosphahydrolase (EC 3.1.3.25), encoded by kb|g.236056.CDS.315.
- Inositol 1-phosphate + H2O -> L-Inositol + H+ + Phosphate in the cytosol_0. myo-Inositol 1-phosphate phosphahydrolase (EC 3.1.3.25), encoded by kb|g.236056.CDS.315.

beta-Alanine metabolism
- beta-Alanine + ATP + Pantoate -> AMP + PAN + PPi in the cytosol_0. (R)-Pantoate:beta-alanine ligase (AMP-forming) (EC 6.3.2.1), encoded by kb|g.236056.CDS.628.
- NAD + CoA + 3-Oxopropanoate <-> CO2 + NADH + Acetyl-CoA in the cytosol_0. 3-Oxopropanoate:NAD+ oxidoreductase (decarboxylating, (EC 1.2.1.18), encoded by kb|g.236056.CDS.220.

ophiobolin F biosynthesis
- Isopentenyldiphosphate + Geranylgeranyl diphosphate -> pendp + PPi in the cytosol_0. GGTT (EC 2.5.1.81), encoded by kb|g.236056.CDS.580.

Glyoxylate and dicarboxylate metabolism
- NAD + Formate -> CO2 + NADH in the cytosol_0. Formate:NAD+ oxidoreductase (EC 1.2.1.2), encoded by kb|g.236056.CDS.84.
- 2 H2O2 -> 2 H2O + O2 in the cytosol_0. hydrogen-peroxide:hydrogen-peroxide oxidoreductase (EC 1.11.1.6), encoded by kb|g.236056.CDS.833.

Glutathione metabolism
- H2O + Cys-Gly <-> L-Cysteine + Glycine in the cytosol_0. membrane alanyl aminopeptidase (EC 3.4.13.3), encoded by kb|g.236056.CDS.898 or kb|g.236056.CDS.831 or kb|g.236056.CDS.1198 or kb|g.236056.CDS.907.

Carbon fixation in photosynthetic organisms
- Glyceraldehyde3-phosphate + D-fructose-6-phosphate <-> D-Erythrose4-phosphate + D-Xylulose5-phosphate in the cytosol_0. D-Fructose 6-phosphate:D-glyceraldehyde-3-phosphate glycolaldehyde (EC 2.2.1.1), encoded by kb|g.236056.CDS.202.
- Sedoheptulose 1,7-bisphosphate <-> D-Erythrose4-phosphate + Glycerone-phosphate in the cytosol_0. Sedoheptulose 1,7-bisphosphate D-glyceraldehyde-3-phosphate-lyase (EC 4.1.2.13), encoded by kb|g.236056.CDS.1043.

Vitamin B6 metabolism
- D-Erythrose4-phosphate + H2O + NAD -> 2 H+ + NADH + 4-Phosphoerythronate in the cytosol_0. D-erythrose 4-phosphate:NAD+ oxidoreductase (EC 1.2.1.72), encoded by kb|g.236056.CDS.209.
- H+ + 2-Amino-3-oxo-4-phosphonooxybutyrate -> CO2 + 3-Amino-2-oxopropyl phosphate in the cytosol_0. rxn05116, encoded by unknown gene.

ATP biosynthesis
- 4 H+ [extracellular_0] + Phosphate [cytosol_0] + ADP [cytosol_0] <-> ATP [cytosol_0] + 3 H+ [cytosol_0] + H2O [cytosol_0]. ATP synthase (four protons for one ATP) (EC 3.6.3.14), encoded by unknown genes and (kb|g.236056.CDS.543 or kb|g.236056.CDS.716) and kb|g.236056.CDS.544 and kb|g.236056.CDS.545 and unknown gene and (kb|g.236056.CDS.717 or kb|g.236056.CDS.542).

sedoheptulose bisphosphate bypass
- Sedoheptulose7-phosphate + ATP <-> ADP + Sedoheptulose 1,7-bisphosphate in the cytosol_0. ATP:Sedoheptulose 7-phosphate 1-phosphotransferase (EC 2.7.1.11), encoded by kb|g.236056.CDS.304.

Tryptophan metabolism
- L-Tryptophan + H+ -> Tryptamine + CO2 in the cytosol_0. L-Tryptophan decarboxy-lyase (EC 4.1.1.28), encoded by kb|g.236056.CDS.844.
- H2O + 3-Hydroxy-L-kynurenine -> H+ + 3-Hydroxyanthranilate + L-Alanine in the cytosol_0. 3-Hydroxy-L-kynurenine hydrolase (EC 3.7.1.3), encoded by kb|g.236056.CDS.402.

Fatty Acid Degradation
- (S)-3-Hydroxybutyryl-CoA <-> Crotonyl-CoA + H2O in the cytosol_0. (S)-3-Hydroxybutanoyl-CoA hydro-lyase (EC 4.2.1.17), encoded by kb|g.236056.CDS.711 or kb|g.236056.CDS.681.

Glycerolipid metabolism
- ATP + Glycerol <-> Glycerol-3-phosphate + ADP in the cytosol_0. ATP:glycerol 3-phosphotransferase (EC 2.7.1.30), encoded by kb|g.236056.CDS.608 or kb|g.236056.CDS.599.
- H2O + NAD + D-Glyceraldehyde -> 2 H+ + NADH + Glycerate in the cytosol_0. D-Glyceraldehyde:NAD+ oxidoreductase (EC 1.2.1.3), encoded by kb|g.236056.CDS.722 or kb|g.236056.CDS.1026 or kb|g.236056.CDS.471 or kb|g.236056.CDS.1027.

aerobic respiration I (cytochrome c)
- H+ + Ubiquinone-8 + NADH -> Ubiquinol-8 + NAD in the cytosol_0. NADH dehydrogenase (ubiquinone-8 ) (EC 1.6.5.3), encoded by kb|g.236056.CDS.1123.

Nitrogen metabolism
- H+ + H2CO3 <-> H2O + CO2 in the cytosol_0. Carbonic acid hydro-lyase (EC 4.2.1.1), encoded by kb|g.236056.CDS.492.
- 2 H+ + Carbamate <-> NH3 + CO2 in the cytosol_0. carbamate hydro-lyase (EC 4.2.1.104), encoded by unknown gene.

superpathway of histidine, purine, and pyrimidine biosynthesis
- Ubiquinone-8 + S-Dihydroorotate -> Ubiquinol-8 + Orotate in the cytosol_0. dihydoorotic acid dehydrogenase (quinone8) (EC 1.3.3.1), encoded by kb|g.236056.CDS.121 and kb|g.236056.CDS.122.

Biotin metabolism
- S-Adenosyl-L-methionine + 8-Amino-7-oxononanoate <-> S-Adenosyl-4-methylthio-2-oxobutanoate + 7-8-Diaminononanoate in the cytosol_0. S-Adenosyl-L-methionine:8-amino-7-oxononanoate aminotransferase (EC 2.6.1.62), encoded by kb|g.236056.CDS.221.

enterobacterial common antigen biosynthesis
- UDP-N-acetylglucosamine + Undecaprenylphosphate <-> UMP + Undecaprenyl diphospho N-acetyl-glucosamine in the cytosol_0. UDP-N-acetylglucosamine:undecaprenylphosphate N-acetylglucosamine -1-phosphate transferase (EC 2.7.8.33), encoded by kb|g.236056.CDS.726 or kb|g.236056.CDS.553.

rubber biosynthesis
- Isopentenyldiphosphate + Farnesyldiphosphate -> PPi + trans,trans,cis-Geranylgeranyl diphosphate in the cytosol_0. Farnesyl diphosphate:Isopentenyl diphosphate farnesyl transferase (EC 2.5.1.-), encoded by kb|g.236056.CDS.530.

aminopropanol phosphate biosynthesis II
- L-2-Amino-acetoacetate + H+ -> Aminoacetone + CO2 in the cytosol_0. L-2-amino-3-oxobutanoate decarboxylation (spontaneous), encoded by unknown gene.

Tropane, piperidine and pyridine alkaloid biosynthesis
- 2-Aminoadipate 6-semialdehyde -> delta1-Piperideine-6-L-carboxylate + H+ + H2O in the cytosol_0. 2-Aminoadipate 6-semialdehyde (EC 1.4.1.18), encoded by unknown gene.

Lysine degradation
- 2-Oxo-6-aminocaproate -> delta1-Piperideine-2-carboxylate + H+ + H2O in the cytosol_0. 6-Amino-2-oxohexanoate cyclation, encoded by unknown gene.